Synthesis and degradation of ketone bodies in Xanthomonas citri subsp. citri Aw12879
Subsystem of Path2Models BMID000000142287, a genome-scale metabolic model of Xanthomonas citri subsp. citri Aw12879. It holds 4 reactions and 6 genes.
The model assigns no subsystems; reactions are grouped by the KEGG pathway of their KEGG reaction, so a group may be only a fragment of its pathway. Arrows are two-way because the pipeline did not curate directions.

1. (R)-3-Hydroxybutanoate:NAD+ oxidoreductase (MNXR943_i), EC 1.1.1.30
   (R)-3-hydroxybutanoate + NAD(+) ⇌ H(+) + NADH(2-) + acetoacetate  (intracellular)
   Genes: XCAW_01778
   KEGG R01361

2. (S)-3-hydroxy-3-methylglutaryl-CoA acetoacetate-lyase (acetyl-CoA-forming) (MNXR2984_i), EC 4.1.3.4
   acetoacetate + acetyl-CoA(4-) ⇌ (3S)-3-hydroxy-3-methylglutaryl-CoA(5-)  (intracellular)
   Genes: XCAW_02550
   KEGG R01360

3. succinyl-CoA:acetoacetate CoA-transferase (MNXR3946_i), EC 2.8.3.5
   acetoacetate + succinyl-CoA(5-) ⇌ acetoacetyl-CoA(4-) + succinate(2-)  (intracellular)
   Genes: XCAW_04277 or XCAW_04278
   KEGG R00410

4. Acetyl-CoA:acetyl-CoA C-acetyltransferase (MNXR341_i), EC 2.3.1.16, 2.3.1.9
   CoA + acetoacetyl-CoA(4-) ⇌ 2 acetyl-CoA(4-)  (intracellular)
   Genes: XCAW_00610 or XCAW_02998
   KEGG R00238